Pathway: Biosynthesis of secondary metabolites - Shigella flexneri 2003036 (part 2 of 3)
KEGG pathway sfn01110
Organism: Shigella flexneri 2003036 (Prokaryotes > Bacteria > Enterobacteria > Shigella)
Genes are placed on KEGG's reference pathway by orthology. The organism may not use every step.

Threonine biosynthesis, aspartate => homoserine => threonine (module M00018, complete in this genome)
Step 3: L-Aspartate 4-semialdehyde <=> L-Homoserine. L-Homoserine + NAD+ <=> L-Aspartate 4-semialdehyde + NADH + H+ (R01773, EC 1.1.1.3). Catalysed by bifunctional aspartokinase / homoserine dehydrogenase 1: SFy_0001; bifunctional aspartokinase / homoserine dehydrogenase 2: SFy_5744. Alternatively: L-Homoserine + NADP+ <=> L-Aspartate 4-semialdehyde + NADPH + H+ (R01775, EC 1.1.1.3). Catalysed by bifunctional aspartokinase / homoserine dehydrogenase 1: SFy_0001; bifunctional aspartokinase / homoserine dehydrogenase 2: SFy_5744.
Step 4: L-Homoserine <=> O-Phospho-L-homoserine. ATP + L-Homoserine <=> ADP + O-Phospho-L-homoserine (R01771, EC 2.7.1.39). Catalysed by homoserine kinase: SFy_0002.
Step 5: O-Phospho-L-homoserine <=> L-Threonine. O-Phospho-L-homoserine + H2O <=> L-Threonine + Orthophosphate (R01466, EC 4.2.3.1). Catalysed by threonine synthase: SFy_0004.

Pantothenate biosynthesis, valine/L-aspartate => pantothenate (module M00119, complete in this genome)
Step 1: L-Valine <=> 3-Methyl-2-oxobutanoic acid. Reaction R01214 (SFy_5495), as in step 5 of module M00019.
Step 2: 3-Methyl-2-oxobutanoic acid <=> 2-Dehydropantoate. 5,10-Methylenetetrahydrofolate + 3-Methyl-2-oxobutanoic acid + H2O <=> Tetrahydrofolate + 2-Dehydropantoate (R01226, EC 2.1.2.11). Catalysed by 3-methyl-2-oxobutanoate hydroxymethyltransferase: SFy_0171.
Step 3: 2-Dehydropantoate <=> (R)-Pantoate. (R)-Pantoate + NADP+ <=> 2-Dehydropantoate + NADPH + H+ (R02472, EC 1.1.1.169). Catalysed by 2-dehydropantoate 2-reductase: SFy_0453.
Step 4: New starting compound: L-Aspartate <=> beta-Alanine. L-Aspartate <=> beta-Alanine + CO2 (R00489, EC 4.1.1.11, 4.1.1.15). Catalysed by aspartate 1-decarboxylase: SFy_0167; glutamate decarboxylase: SFy_5122.
Step 5: (R)-Pantoate + beta-Alanine <=> Pantothenate. ATP + (R)-Pantoate + beta-Alanine <=> AMP + Diphosphate + Pantothenate (R02473, EC 6.3.2.1). Catalysed by pantoate--beta-alanine ligase: SFy_0170.

Leucine biosynthesis, 2-oxoisovalerate => 2-oxoisocaproate (module M00432, complete in this genome)
Step 1: 3-Methyl-2-oxobutanoic acid + Acetyl-CoA <=> alpha-Isopropylmalate. alpha-Isopropylmalate + CoA <=> Acetyl-CoA + 3-Methyl-2-oxobutanoic acid + H2O (R01213, EC 2.3.3.13). Catalysed by 2-isopropylmalate synthase: SFy_0090.
Step 2: alpha-Isopropylmalate <=> (2R,3S)-3-Isopropylmalate. alpha-Isopropylmalate <=> 2-Isopropylmaleate + H2O (R03968, EC 4.2.1.33). Catalysed by 3-isopropylmalate/(R)-2-methylmalate dehydratase large subunit: SFy_0088; 3-isopropylmalate/(R)-2-methylmalate dehydratase small subunit: SFy_0086. Then: (2R,3S)-3-Isopropylmalate <=> 2-Isopropylmaleate + H2O (R04001, EC 4.2.1.33). Catalysed by 3-isopropylmalate/(R)-2-methylmalate dehydratase large subunit: SFy_0088; 3-isopropylmalate/(R)-2-methylmalate dehydratase small subunit: SFy_0086.
Step 3: (2R,3S)-3-Isopropylmalate => 4-Methyl-2-oxopentanoate. (2R,3S)-3-Isopropylmalate + NAD+ <=> (2S)-2-Isopropyl-3-oxosuccinate + NADH + H+ (R04426, EC 1.1.1.85). Catalysed by 3-isopropylmalate dehydrogenase: SFy_0089. Then: 4-Methyl-2-oxopentanoate + CO2 <=> (2S)-2-Isopropyl-3-oxosuccinate (R01652). Non-enzymatic.

dTDP-L-Rha biosynthesis, Glc-1P => dTDP-L-Rha (module M00793, complete in this genome)
Step 1: D-Glucose 1-phosphate <=> dTDP-glucose. dTTP + D-Glucose 1-phosphate <=> Diphosphate + dTDP-glucose (R02328, EC 2.7.7.24). Catalysed by glucose-1-phosphate thymidylyltransferase: SFy_2986, SFy_5516.
Step 2: dTDP-glucose <=> dTDP-4-oxo-6-deoxy-D-glucose. dTDP-glucose <=> dTDP-4-oxo-6-deoxy-D-glucose + H2O (R06513, EC 4.2.1.46). Catalysed by dTDP-glucose 4,6-dehydratase: SFy_2989, SFy_5515.
Step 3: dTDP-4-oxo-6-deoxy-D-glucose <=> dTDP-4-dehydro-beta-L-rhamnose (R06514, EC 5.1.3.13). Catalysed by dTDP-4-dehydrorhamnose 3,5-epimerase: SFy_2985.
Step 4: dTDP-4-dehydro-beta-L-rhamnose <=> dTDP-L-rhamnose. dTDP-L-rhamnose + NADP+ <=> dTDP-4-dehydro-beta-L-rhamnose + NADPH + H+ (R02777, EC 1.1.1.133). Catalysed by dTDP-4-dehydrorhamnose reductase: SFy_2988.

Aerobactin biosynthesis, lysine => aerobactin (module M00918, complete in this genome)
Step 1: L-Lysine <=> N6-Hydroxy-L-lysine. L-Lysine + Oxygen + NADPH + H+ <=> N6-Hydroxy-L-lysine + NADP+ + H2O (R00448, EC 1.14.13.59). Catalysed by lysine N6-hydroxylase: SFy_5297.
Step 2: N6-Hydroxy-L-lysine <=> N6-Acetyl-N6-hydroxy-L-lysine. Acetyl-CoA + N6-Hydroxy-L-lysine <=> CoA + N6-Acetyl-N6-hydroxy-L-lysine (R03168, EC 2.3.1.102). Catalysed by acetyl CoA:N6-hydroxylysine acetyl transferase: SFy_5295.
Step 3: N6-Acetyl-N6-hydroxy-L-lysine + Citrate <=> N2-Citryl-N6-acetyl-N6-hydroxy-L-lysine. Citrate + N6-Acetyl-N6-hydroxy-L-lysine + ATP <=> N2-Citryl-N6-acetyl-N6-hydroxy-L-lysine + AMP + Diphosphate (R10090, EC 6.3.2.38). Catalysed by N2-citryl-N6-acetyl-N6-hydroxylysine synthase: SFy_5294.
Step 4: N2-Citryl-N6-acetyl-N6-hydroxy-L-lysine <=> Aerobactin. N2-Citryl-N6-acetyl-N6-hydroxy-L-lysine + N6-Acetyl-N6-hydroxy-L-lysine + ATP <=> Aerobactin + AMP + Diphosphate (R10091, EC 6.3.2.39). Catalysed by aerobactin synthase: SFy_5296.

Phenylalanine biosynthesis, chorismate => phenylpyruvate => phenylalanine (module M00024, complete in this genome)
Step 1: Chorismate <=> Prephenate (R01715, EC 5.4.99.5). Catalysed by chorismate mutase / prephenate dehydratase: SFy_3776; chorismate mutase / prephenate dehydrogenase: SFy_3777.
Step 2: Prephenate <=> Phenylpyruvate. Prephenate <=> Phenylpyruvate + H2O + CO2 (R01373, EC 4.2.1.51). Catalysed by chorismate mutase / prephenate dehydratase: SFy_3776.
Step 3: Phenylpyruvate <=> L-Phenylalanine. L-Phenylalanine + 2-Oxoglutarate <=> Phenylpyruvate + L-Glutamate (R00694, EC 2.6.1.1, 2.6.1.57, 2.6.1.9). Catalysed by aspartate aminotransferase: SFy_1265; histidinol-phosphate aminotransferase: SFy_2968; aromatic-amino-acid transaminase: SFy_5964.

Cysteine biosynthesis, serine => cysteine (module M00021, complete in this genome)
Step 1: L-Serine <=> O-Acetyl-L-serine. L-Serine + Acetyl-CoA <=> O-Acetyl-L-serine + CoA (R00586, EC 2.3.1.30). Catalysed by serine O-acetyltransferase: SFy_5199.
Step 2: O-Acetyl-L-serine + Hydrogen sulfide <=> L-Cysteine. O-Acetyl-L-serine + Hydrogen sulfide <=> L-Cysteine + Acetate (R00897, EC 2.5.1.47). Catalysed by cysteine synthase: SFy_3507.

C10-C20 isoprenoid biosynthesis, bacteria (module M00364, complete in this genome)
Step 1: Dimethylallyl diphosphate + Isopentenyl diphosphate <=> Geranyl diphosphate. Dimethylallyl diphosphate + Isopentenyl diphosphate <=> Diphosphate + Geranyl diphosphate (R01658, EC 2.5.1.1). Catalysed by farnesyl diphosphate synthase: SFy_0446.
Step 2: Geranyl diphosphate + Isopentenyl diphosphate <=> trans,trans-Farnesyl diphosphate. Geranyl diphosphate + Isopentenyl diphosphate <=> Diphosphate + trans,trans-Farnesyl diphosphate (R02003, EC 2.5.1.10). Catalysed by farnesyl diphosphate synthase: SFy_0446.
Step 3: trans,trans-Farnesyl diphosphate + Isopentenyl diphosphate <=> Geranylgeranyl diphosphate. Reaction R02061. No gene is listed for this step.

Lysine biosynthesis, DAP aminotransferase pathway, aspartate => lysine (module M00527, partly present)
Step 1: L-Aspartate <=> 4-Phospho-L-aspartate. Reaction R00480 (SFy_6004, SFy_0001, SFy_5744), as in step 1 of module M00018.
Step 2: 4-Phospho-L-aspartate <=> L-Aspartate 4-semialdehyde. Reaction R02291 (SFy_4917), as in step 2 of module M00018.
Step 3: L-Aspartate 4-semialdehyde <=> (2S,4S)-4-Hydroxy-2,3,4,5-tetrahydrodipicolinate. L-Aspartate 4-semialdehyde + Pyruvate <=> (2S,4S)-4-Hydroxy-2,3,4,5-tetrahydrodipicolinate + H2O (R10147, EC 4.3.3.7). Catalysed by 4-hydroxy-tetrahydrodipicolinate synthase: SFy_3586.
Step 4: (2S,4S)-4-Hydroxy-2,3,4,5-tetrahydrodipicolinate <=> 2,3,4,5-Tetrahydrodipicolinate. 2,3,4,5-Tetrahydrodipicolinate + NAD+ + H2O <=> (2S,4S)-4-Hydroxy-2,3,4,5-tetrahydrodipicolinate + NADH + H+ (R04198, EC 1.17.1.8). Catalysed by 4-hydroxy-tetrahydrodipicolinate reductase: SFy_0035. Alternatively: 2,3,4,5-Tetrahydrodipicolinate + NADP+ + H2O <=> (2S,4S)-4-Hydroxy-2,3,4,5-tetrahydrodipicolinate + NADPH + H+ (R04199, EC 1.17.1.8). Catalysed by 4-hydroxy-tetrahydrodipicolinate reductase: SFy_0035.
Step 5: 2,3,4,5-Tetrahydrodipicolinate <=> LL-2,6-Diaminoheptanedioate. Reaction R07613. No gene is listed for this step.
Step 6: LL-2,6-Diaminoheptanedioate <=> meso-2,6-Diaminoheptanedioate (R02735, EC 5.1.1.7). Catalysed by diaminopimelate epimerase: SFy_5546.
Step 7: meso-2,6-Diaminoheptanedioate <=> L-Lysine. meso-2,6-Diaminoheptanedioate <=> L-Lysine + CO2 (R00451, EC 4.1.1.20). Catalysed by diaminopimelate decarboxylase: SFy_4057.

Ornithine-ammonia cycle (module M00978, partly present)
Step 1: Ammonia <=> L-Glutamine. ATP + L-Glutamate + Ammonia <=> ADP + Orthophosphate + L-Glutamine (R00253, EC 6.3.1.2). Catalysed by glutamine synthetase: SFy_5627.
Step 2: L-Glutamine <=> Carbamoyl phosphate. 2 ATP + L-Glutamine + HCO3- + H2O <=> 2 ADP + Orthophosphate + L-Glutamate + Carbamoyl phosphate (R00575, EC 6.3.5.5). Catalysed by carbamoyl-phosphate synthase large subunit: SFy_0039; carbamoyl-phosphate synthase small subunit: SFy_0036.
Step 3: Carbamoyl phosphate <=> L-Citrulline. Carbamoyl phosphate + L-Ornithine <=> Orthophosphate + L-Citrulline (R01398, EC 2.1.3.3). Catalysed by ornithine carbamoyltransferase: SFy_6079.
Step 4: L-Citrulline <=> N-(L-Arginino)succinate. ATP + L-Citrulline + L-Aspartate <=> AMP + Diphosphate + N-(L-Arginino)succinate (R01954, EC 6.3.4.5). Catalysed by argininosuccinate synthase: SFy_4590.
Step 5: N-(L-Arginino)succinate <=> L-Arginine. N-(L-Arginino)succinate <=> Fumarate + L-Arginine (R01086, EC 4.3.2.1). Catalysed by argininosuccinate lyase: SFy_5777.
Step 6: L-Arginine <=> CO2 + Ammonia. Reaction R13308. No gene is listed for this step.

Trehalose biosynthesis, D-glucose-1P => trehalose (module M00565, partly present)
Step 1: D-Glucose 1-phosphate <=> ADP-glucose. ATP + D-Glucose 1-phosphate <=> Diphosphate + ADP-glucose (R00948, EC 2.7.7.27). Catalysed by glucose-1-phosphate adenylyltransferase: SFy_4913.
Step 2: ADP-glucose <=> Amylose. ADP-glucose + Amylose <=> ADP + Amylose (R02421, EC 2.4.1.21). Catalysed by starch synthase: SFy_4912.
Step 3: Amylose <=> Starch (R02110, EC 2.4.1.18). Catalysed by 1,4-alpha-glucan branching enzyme: SFy_4916.
Step 4: Starch <=> Maltodextrin. Reaction R11261. No gene is listed for this step.
Step 5: Maltodextrin <=> 1-alpha-D-[(1->4)-alpha-D-Glucosyl](n-1)-alpha-D-glucopyranoside. Reaction R01824. No gene is listed for this step.
Step 6: 1-alpha-D-[(1->4)-alpha-D-Glucosyl](n-1)-alpha-D-glucopyranoside <=> alpha,alpha-Trehalose. Reaction R11256. No gene is listed for this step.

Further reactions
* Acetyl-CoA <=> Acetoacetyl-CoA. 2 Acetyl-CoA <=> CoA + Acetoacetyl-CoA (R00238, EC 2.3.1.9). Catalysed by acetyl-CoA C-acetyltransferase: SFy_4064.
* trans-Anhydromevalonate 5-phosphate <=> Isopentenyl phosphate. trans-Anhydromevalonate 5-phosphate <=> Isopentenyl phosphate + CO2 (R12895, EC 4.1.1.126). Catalysed by flavin prenyltransferase: SFy_3393, SFy_3931.
* 2-Phosphoglycolate <=> Glycolate. 2-Phosphoglycolate + H2O <=> Glycolate + Orthophosphate (R01334, EC 3.1.3.18). Catalysed by phosphoglycolate phosphatase: SFy_4835.
* Glycolate + Oxygen <=> Glyoxylate + Hydrogen peroxide (R00475, EC 1.1.3.15). Catalysed by glycolate dehydrogenase FAD-linked subunit: SFy_4305; glycolate dehydrogenase FAD-binding subunit: SFy_4304; glycolate dehydrogenase iron-sulfur subunit: SFy_4302.
* Hydrogen peroxide <=> Oxygen. 2 Hydrogen peroxide <=> Oxygen + 2 H2O (R00009, EC 1.11.1.6). Catalysed by catalase: SFy_2146.
* Glycine <=> L-Serine. 5,10-Methylenetetrahydrofolate + Glycine + H2O <=> Tetrahydrofolate + L-Serine (R00945, EC 2.1.2.1). Catalysed by glycine hydroxymethyltransferase: SFy_3690.
* Hydroxypyruvate <=> D-Glycerate. D-Glycerate + NAD+ <=> Hydroxypyruvate + NADH + H+ (R01388, EC 1.1.1.81). Catalysed by glyoxylate/hydroxypyruvate/2-ketogluconate reductase: SFy_5111; glyoxylate/hydroxypyruvate reductase: SFy_1483.
* Hydroxypyruvate <=> D-Glycerate. D-Glycerate + NADP+ <=> Hydroxypyruvate + NADPH + H+ (R01392, EC 1.1.1.79, 1.1.1.81). Catalysed by glyoxylate/hydroxypyruvate/2-ketogluconate reductase: SFy_5111; glyoxylate/hydroxypyruvate reductase: SFy_1483.
* Glycine <=> Ammonia. Glycine + Tetrahydrofolate + NAD+ <=> 5,10-Methylenetetrahydrofolate + Ammonia + CO2 + NADH + H+ (R01221, EC 1.4.1.27). Catalysed by glycine cleavage system P protein (glycine dehydrogenase): SFy_4113; dihydrolipoyl dehydrogenase: SFy_0144; glycine cleavage system T protein (aminomethyltransferase): SFy_4117; glycine cleavage system H protein: SFy_4114.
* 3,4-Dihydroxy-L-phenylalanine <=> 4,5-seco-Dopa. 3,4-Dihydroxy-L-phenylalanine + Oxygen <=> 4,5-seco-Dopa (R08836, EC 1.13.11.-). Catalysed by 4,5-DOPA dioxygenase extradiol: SFy_4394.
* D-Fructose 6-phosphate <=> D-Mannose 6-phosphate. D-Mannose 6-phosphate <=> D-Fructose 6-phosphate (R00772, EC 5.3.1.8). Catalysed by mannose-6-phosphate isomerase: SFy_2338.
* D-Mannose 6-phosphate <=> D-Mannose 1-phosphate (R01818, EC 5.4.2.8). Catalysed by phosphomannomutase: SFy_2998.
* D-Mannose 1-phosphate <=> GDP-mannose. GTP + D-Mannose 1-phosphate <=> Diphosphate + GDP-mannose (R00885, EC 2.7.7.13). Catalysed by mannose-1-phosphate guanylyltransferase: SFy_3000.
* Anthraniloyl-CoA <=> 2-Methylquinolin-4-ol. Anthraniloyl-CoA + 2 Malonyl-CoA <=> 2-Methylquinolin-4-ol + 3 CO2 + 3 CoA (R12049, EC 2.3.1.-). Catalysed by acyl carrier protein: SFy_1584, SFy_4313.
* Indoleglycerol phosphate <=> Indole. Indoleglycerol phosphate <=> Indole + D-Glyceraldehyde 3-phosphate (R02340, EC 4.2.1.20). Catalysed by tryptophan synthase alpha chain: SFy_1815; tryptophan synthase beta chain: SFy_1816.
* L-Methionine <=> S-Adenosyl-L-methionine. Orthophosphate + Diphosphate + S-Adenosyl-L-methionine <=> ATP + L-Methionine + H2O (R00177, EC 2.5.1.6). Catalysed by S-adenosylmethionine synthetase: SFy_4177.
* Prephenate <=> L-Arogenate. Oxaloacetate + L-Arogenate <=> L-Aspartate + Prephenate (R01731, EC 2.6.1.57). Catalysed by aromatic-amino-acid transaminase: SFy_5964.
* L-Arogenate <=> L-Phenylalanine. L-Arogenate <=> L-Phenylalanine + H2O + CO2 (R00691, EC 4.2.1.51). Catalysed by chorismate mutase / prephenate dehydratase: SFy_3776.
* L-Lysine <=> Cadaverine. L-Lysine <=> Cadaverine + CO2 (R00462, EC 4.1.1.18). Catalysed by lysine decarboxylase: SFy_0240.
* L-Glutamate + L-Cysteine => gamma-L-Glutamyl-L-cysteine. ATP + L-Glutamate + L-Cysteine <=> ADP + Orthophosphate + gamma-L-Glutamyl-L-cysteine (R00894, EC 6.3.2.2). Catalysed by glutamate---cysteine ligase: SFy_3858.
* trans,trans-Farnesyl diphosphate <=> di-trans,poly-cis-Undecaprenyl diphosphate. trans,trans-Farnesyl diphosphate + 8 Isopentenyl diphosphate <=> di-trans,poly-cis-Undecaprenyl diphosphate + 8 Diphosphate (R06447, EC 2.5.1.31). Catalysed by undecaprenyl diphosphate synthase: SFy_0222.
* trans,trans-Farnesyl diphosphate <=> all-trans-Octaprenyl diphosphate. trans,trans-Farnesyl diphosphate + 5 Isopentenyl diphosphate <=> all-trans-Octaprenyl diphosphate + 5 Diphosphate (R09248, EC 2.5.1.90). Catalysed by octaprenyl-diphosphate synthase: SFy_4611.
* Acyl-carrier protein + Malonyl-CoA <=> Malonyl-[acyl-carrier protein]. Malonyl-CoA + Acyl-carrier protein <=> CoA + Malonyl-[acyl-carrier protein] (R01626, EC 2.3.1.39). Catalysed by [acyl-carrier-protein] S-malonyltransferase: SFy_1582.
* Acetyl-CoA <=> Malonyl-CoA. ATP + Acetyl-CoA + HCO3- <=> ADP + Orthophosphate + Malonyl-CoA (R00742, EC 6.4.1.2). Catalysed by acetyl-CoA carboxylase, biotin carboxylase subunit: SFy_4701; acetyl-CoA carboxylase carboxyl transferase subunit alpha: SFy_0238; acetyl-CoA carboxylase carboxyl transferase subunit beta: SFy_3399; acetyl-CoA carboxylase biotin carboxyl carrier protein: SFy_4699.
* Acetate <=> Acetyl-CoA. ATP + Acetate + CoA <=> AMP + Diphosphate + Acetyl-CoA (R00235, EC 6.2.1.1). Catalysed by acetyl-CoA synthetase: SFy_5932.
* cis-beta-D-Glucosyl-2-hydroxycinnamate <=> cis-2-Hydroxycinnamate. cis-beta-D-Glucosyl-2-hydroxycinnamate + H2O <=> cis-2-Hydroxycinnamate + D-Glucose (R04998, EC 3.2.1.21). Catalysed by beta-glucosidase: SFy_3143.
* Acetaldehyde <=> Acetate. Acetaldehyde + NADP+ + H2O <=> Acetate + NADPH + H+ (R00711, EC 1.2.1.-). Catalysed by aldehyde dehydrogenase: SFy_5169.
* Malonyl-CoA <=> Dodecanoyl-[acyl-carrier protein]. Malonyl-CoA + Acetyl-CoA <=> Dodecanoyl-[acyl-carrier protein] (R11671). Catalysed by 3-oxoacyl-[acyl-carrier protein] reductase: SFy_1583; enoyl-[acyl-carrier protein] reductase I: SFy_1859; [acyl-carrier-protein] S-malonyltransferase: SFy_1582.
* L-Aspartate <=> Oxaloacetate. L-Aspartate + 2-Oxoglutarate <=> Oxaloacetate + L-Glutamate (R00355, EC 2.6.1.1). Catalysed by aspartate aminotransferase: SFy_1265.
* Oxaloacetate <=> Phosphoenolpyruvate. ATP + Oxaloacetate <=> ADP + Phosphoenolpyruvate + CO2 (R00341, EC 4.1.1.49). Catalysed by phosphoenolpyruvate carboxykinase (ATP): SFy_4864.
* Phosphoenolpyruvate + Glycerone <=> Pyruvate + Glycerone phosphate (R01012, EC 2.7.1.121). Catalysed by phosphoenolpyruvate---glycerone phosphotransferase subunit DhaK: SFy_1739.
* Pyruvate <=> Phosphoenolpyruvate. ATP + Pyruvate + H2O <=> AMP + Phosphoenolpyruvate + Orthophosphate (R00199, EC 2.7.9.2). Catalysed by pyruvate, water dikinase: SFy_2188.
* Pyruvate <=> Phosphoenolpyruvate. ATP + Pyruvate <=> ADP + Phosphoenolpyruvate (R00200, EC 2.7.1.40). Catalysed by pyruvate kinase: SFy_2446, SFy_2672.
* Pyruvate <=> Acetyl-CoA. Pyruvate + CoA + NAD+ <=> Acetyl-CoA + CO2 + NADH + H+ (R00209, EC 1.2.1.104). Catalysed by pyruvate dehydrogenase E1 component: SFy_0140; dihydrolipoyl dehydrogenase: SFy_0144; pyruvate dehydrogenase E2 component (dihydrolipoyllysine-residue acetyltransferase): SFy_0142.
* Pyruvate <=> Acetyl-CoA. 2 Reduced ferredoxin + Acetyl-CoA + CO2 + 2 H+ <=> 2 Oxidized ferredoxin + Pyruvate + CoA (R01196, EC 1.2.7.1). Catalysed by pyruvate-ferredoxin/flavodoxin oxidoreductase: SFy_2608.
* 4-Coumarate <=> 4-Hydroxystyrene. 4-Coumarate <=> 4-Hydroxystyrene + CO2 (R02952, EC 4.1.1.102). Catalysed by flavin prenyltransferase: SFy_3393, SFy_3931.
* Sinapyl alcohol <=> Syringyl lignin (R03919, EC 1.11.1.21). Catalysed by catalase-peroxidase: SFy_5747.
* L-Tyrosine <=> 3-(4-Hydroxyphenyl)pyruvate. L-Tyrosine + 2-Oxoglutarate <=> 3-(4-Hydroxyphenyl)pyruvate + L-Glutamate (R00734, EC 2.6.1.1, 2.6.1.57, 2.6.1.9). Catalysed by aspartate aminotransferase: SFy_1265; histidinol-phosphate aminotransferase: SFy_2968; aromatic-amino-acid transaminase: SFy_5964.
* Coniferyl alcohol <=> Guaiacyl lignin (R02596, EC 1.11.1.21). Catalysed by catalase-peroxidase: SFy_5747.
* 4-Coumaryl alcohol <=> p-Hydroxyphenyl lignin (R04007, EC 1.11.1.21). Catalysed by catalase-peroxidase: SFy_5747.
* Dimethylallyl diphosphate <=> tRNA containing 6-isopentenyladenosine. Dimethylallyl diphosphate + tRNA adenine <=> Diphosphate + tRNA containing 6-isopentenyladenosine (R01122, EC 2.5.1.75). Catalysed by tRNA dimethylallyltransferase: SFy_6207.
* Dimethylallyl diphosphate <=> 1-Hydroxy-2-methyl-2-butenyl 4-diphosphate. Dimethylallyl diphosphate + 2 Oxidized ferredoxin + H2O <=> 1-Hydroxy-2-methyl-2-butenyl 4-diphosphate + 2 Reduced ferredoxin + 2 H+ (R08210, EC 1.17.7.4). Catalysed by 4-hydroxy-3-methylbut-2-en-1-yl diphosphate reductase: SFy_0033.
* Menaquinone <=> Menaquinol. Menaquinone + H+ + NADH <=> Menaquinol + NAD+ (R02964, EC 1.6.5.2). Catalysed by NAD(P)H dehydrogenase (quinone): SFy_1381; NAD(P)H dehydrogenase (quinone): SFy_6136.
* Isochorismate <=> (2S,3S)-2,3-Dihydro-2,3-dihydroxybenzoate. Isochorismate + H2O <=> (2S,3S)-2,3-Dihydro-2,3-dihydroxybenzoate + Pyruvate (R03037, EC 3.3.2.1). Catalysed by bifunctional isochorismate lyase / aryl carrier protein: SFy_0663.
* (2S,3S)-2,3-Dihydro-2,3-dihydroxybenzoate <=> 2,3-Dihydroxybenzoate. (2S,3S)-2,3-Dihydro-2,3-dihydroxybenzoate + NAD+ <=> 2,3-Dihydroxybenzoate + NADH + H+ (R01505, EC 1.3.1.28). Catalysed by 2,3-dihydro-2,3-dihydroxybenzoate dehydrogenase: SFy_0665.
* 2,3-Dihydroxybenzoate <=> Enterochelin. 6 ATP + 3 2,3-Dihydroxybenzoate + 3 L-Serine <=> Enterochelin + 6 AMP + 6 Diphosphate (R07644, EC 6.3.2.14). Catalysed by bifunctional isochorismate lyase / aryl carrier protein: SFy_0663; enterobactin synthetase component D / holo-[acyl-carrier protein] synthase: SFy_0640; 2,3-dihydroxybenzoate---[aryl-carrier protein] ligase: SFy_0662; L-serine---[L-seryl-carrier protein] ligase: SFy_0646.
* Phylloquinol <=> Phylloquinone. Phylloquinone + NADH + H+ <=> Phylloquinol + NAD+ (R03816, EC 1.6.5.2). Catalysed by NAD(P)H dehydrogenase (quinone): SFy_1381; NAD(P)H dehydrogenase (quinone): SFy_6136.
* L-Valine <=> 3-Methyl-2-oxobutanoic acid. L-Valine + Pyruvate <=> 3-Methyl-2-oxobutanoic acid + L-Alanine (R01215, EC 2.6.1.66). Catalysed by valine--pyruvate aminotransferase: SFy_5153; alanine-synthesizing transaminase: SFy_3365.
* 2-Oxoglutarate <=> Succinyl-CoA. 2-Oxoglutarate + CoA + NAD+ <=> Succinyl-CoA + CO2 + NADH + H+ (R08549, EC 1.2.1.105). Catalysed by 2-oxoglutarate dehydrogenase E1 component: SFy_0763; dihydrolipoyl dehydrogenase: SFy_0144; 2-oxoglutarate dehydrogenase E2 component (dihydrolipoamide succinyltransferase): SFy_0760.
* L-Glutamate <=> 2-Oxoglutarate. 2 L-Glutamate + NADP+ <=> L-Glutamine + 2-Oxoglutarate + NADPH + H+ (R00114, EC 1.4.1.13). Catalysed by glutamate synthase (NADPH) large chain: SFy_4638; glutamate synthase (NADPH) small chain: SFy_4640.
* L-Glutamate <=> L-Glutamyl 5-phosphate. ATP + L-Glutamate <=> ADP + L-Glutamyl 5-phosphate (R00239, EC 2.7.2.11). Catalysed by glutamate 5-kinase: SFy_0395.
* L-Glutamate <=> N-Acetyl-L-glutamate. Acetyl-CoA + L-Glutamate <=> CoA + N-Acetyl-L-glutamate (R00259, EC 2.3.1.1). Catalysed by amino-acid N-acetyltransferase: SFy_4033.
* N-Acetyl-L-glutamate <=> N-Acetyl-L-glutamate 5-phosphate. ATP + N-Acetyl-L-glutamate <=> ADP + N-Acetyl-L-glutamate 5-phosphate (R02649, EC 2.7.2.8). Catalysed by acetylglutamate kinase: SFy_5776.
* Uroporphyrinogen I <=> Coproporphyrinogen I. Uroporphyrinogen I <=> Coproporphyrinogen I + 4 CO2 (R04972, EC 4.1.1.37). Catalysed by uroporphyrinogen decarboxylase: SFy_5828.
* Heme <=> Heme O. Heme + H2O + trans,trans-Farnesyl diphosphate <=> Heme O + Diphosphate (R07411, EC 2.5.1.141). Catalysed by heme o synthase: SFy_0463.
* 3-Phospho-D-glycerate <=> 3-Phospho-D-glyceroyl phosphate. ATP + 3-Phospho-D-glycerate <=> ADP + 3-Phospho-D-glyceroyl phosphate (R01512, EC 2.7.2.3). Catalysed by phosphoglycerate kinase: SFy_4145.
* 3-Phospho-D-glycerate <=> 3-Phosphonooxypyruvate. 3-Phospho-D-glycerate + NAD+ <=> 3-Phosphonooxypyruvate + NADH + H+ (R01513, EC 1.1.1.95). Catalysed by D-3-phosphoglycerate dehydrogenase / 2-oxoglutarate reductase: SFy_4126.
* L-Serine <=> Pyruvate. L-Serine <=> Pyruvate + Ammonia (R00220, EC 4.3.1.17, 4.3.1.19). Catalysed by L-serine dehydratase: SFy_3999; threonine dehydratase: SFy_4509, SFy_5497.
* L-Serine <=> O-Phospho-L-serine. O-Phospho-L-serine + H2O <=> L-Serine + Orthophosphate (R00582, EC 3.1.3.3). Catalysed by phosphoserine phosphatase: SFy_6348.
* O-Phospho-L-serine <=> 3-Phosphonooxypyruvate. O-Phospho-L-serine + 2-Oxoglutarate <=> 3-Phosphonooxypyruvate + L-Glutamate (R04173, EC 2.6.1.52). Catalysed by phosphoserine aminotransferase: SFy_1230.
* L-Cystathionine <=> L-Homocysteine. L-Cystathionine + H2O <=> L-Homocysteine + Ammonia + Pyruvate (R01286, EC 4.4.1.13). Catalysed by cysteine-S-conjugate beta-lyase: SFy_4353; cysteine-S-conjugate beta-lyase: SFy_2354.
* L-Homocysteine <=> L-Methionine. 5-Methyltetrahydrofolate + L-Homocysteine <=> Tetrahydrofolate + L-Methionine (R00946, EC 2.1.1.13). Catalysed by 5-methyltetrahydrofolate--homocysteine methyltransferase: SFy_5863.
* 2-(2'-Methylthio)ethylmalic acid <=> 3-(2'-Methylthio)ethylmalic acid (R08620, EC 4.2.1.170). Catalysed by 3-isopropylmalate/(R)-2-methylmalate dehydratase large subunit: SFy_0088.
* 2-Oxo-5-methylthiopentanoic acid <=> Homomethionine. 2-Oxo-5-methylthiopentanoic acid + L-Amino acid <=> Homomethionine + 2-Oxo acid (R08622, EC 2.6.1.-). Catalysed by branched-chain amino acid aminotransferase: SFy_5495.
* L-Homocysteine <=> L-Methionine. 5-Methyltetrahydropteroyltri-L-glutamate + L-Homocysteine <=> Tetrahydropteroyltri-L-glutamate + L-Methionine (R04405, EC 2.1.1.14). Catalysed by 5-methyltetrahydropteroyltriglutamate--homocysteine methyltransferase: SFy_5574.
* D-Glycerate <=> 2-Phospho-D-glycerate. D-Glycerate + ATP <=> 2-Phospho-D-glycerate + ADP (R08572, EC 2.7.1.165). Catalysed by glycerate 2-kinase: SFy_4513.
* 2-Phospho-D-glycerate <=> Phosphoenolpyruvate. 2-Phospho-D-glycerate <=> Phosphoenolpyruvate + H2O (R00658, EC 4.2.1.11). Catalysed by enolase 1/2/3: SFy_3978.
* 2-Phospho-D-glycerate <=> 3-Phospho-D-glycerate (R01518, EC 5.4.2.11, 5.4.2.12). Catalysed by 2,3-bisphosphoglycerate-dependent phosphoglycerate mutase: SFy_0725; 2,3-bisphosphoglycerate-independent phosphoglycerate mutase: SFy_5207; 2,3-bisphosphoglycerate-dependent phosphoglycerate mutase: SFy_6358.
* Ammonia <=> Carbamoyl phosphate. ATP + Ammonia + HCO3- <=> ADP + Carbamoyl phosphate + H2O (R00150, EC 2.7.2.2). Catalysed by carbamate kinase: SFy_0575.
* Ammonia <=> L-Glutamine. L-Glutamine + H2O <=> L-Glutamate + Ammonia (R00256, EC 3.5.1.2, 6.3.5.5). Catalysed by glutaminase: SFy_0545, SFy_2250; carbamoyl-phosphate synthase large subunit: SFy_0039; carbamoyl-phosphate synthase small subunit: SFy_0036.
* L-Proline <=> (S)-1-Pyrroline-5-carboxylate. L-Proline + NAD+ <=> (S)-1-Pyrroline-5-carboxylate + NADH + H+ (R01248, EC 1.5.1.2). Catalysed by pyrroline-5-carboxylate reductase: SFy_0404.
* L-Proline <=> (S)-1-Pyrroline-5-carboxylate. L-Proline + NADP+ <=> (S)-1-Pyrroline-5-carboxylate + NADPH + H+ (R01251, EC 1.5.1.2). Catalysed by pyrroline-5-carboxylate reductase: SFy_0404.
* ATP + Glycerol <=> ADP + sn-Glycerol 3-phosphate (R00847, EC 2.7.1.30). Catalysed by glycerol kinase: SFy_5725.
* Links Glycerol and Glycerone. Glycerol + NAD+ <=> Glycerone + NADH + H+ (R01034, EC 1.1.1.6). Catalysed by glycerol dehydrogenase: SFy_5755.
* Phosphatidate <=> CDP-diacylglycerol. CDP-diacylglycerol + H2O <=> CMP + Phosphatidate (R01797, EC 3.6.1.26). Catalysed by CDP-diacylglycerol pyrophosphatase: SFy_5714.
* CDP-diacylglycerol <=> Phosphatidylserine. CDP-diacylglycerol + L-Serine <=> CMP + Phosphatidylserine (R01800, EC 2.7.8.8). Catalysed by CDP-diacylglycerol---serine O-phosphatidyltransferase: SFy_3759.
